One subsystem of AGORA 1.03 Cedecea davisae DSM 4568, a genome-scale metabolic model of Cedecea davisae DSM 4568: 15 reactions and 14 genes.

1. 3,4-Dihydroxy-2-butanone-4-phosphate synthase, EC 4.1.99.12
   D-ribulose 5-phosphate(2-) → 3,4-dihydroxy-2-butanone 4-phosphate + Formate + H+  (cytosol)
   Genes: 566551.4.peg.3676

2. riboflavin synthase, EC 2.5.1.78, 2.5.1.9
   4-(1-D-Ribitylamino)-5-aminouracil + 3,4-dihydroxy-2-butanone 4-phosphate → 6,7-Dimethyl-8-(1-D-ribityl)lumazine + 2 H2O + phosphate  (cytosol)
   Genes: 566551.4.peg.762

3. riboflavin synthase, EC 2.5.1.9
   2 6,7-Dimethyl-8-(1-D-ribityl)lumazine → 4-(1-D-Ribitylamino)-5-aminouracil + Riboflavin  (cytosol)
   Genes: 566551.4.peg.1643

4. flavin reductase (NAD), EC 1.5.1.36, 1.5.1.41
   H+ + NADH + Riboflavin → NAD+ + Reduced riboflavin  (cytosol)
   Genes: g.32230.CDS.241

5. Riboflavin Kinase, EC 2.7.1.26
   ATP + Riboflavin → ADP + FMN + H+  (cytosol)
   Genes: 566551.4.peg.446

6. FMN Adenylyltransferase, EC 2.7.7.2
   ATP + FMN + H+ → FAD + Diphosphate  (cytosol)
   Genes: 566551.4.peg.446

7. Ferroxidase, EC 1.16.3.1
   4 Fe2+ + 4 H+ + O2 → 4 Fe3+ + 2 H2O  (cytosol)
   Genes: g.32230.CDS.1898

8. GTP cyclohydrolase II
   GTP + 3 H2O → 2,5-Diamino-6-hydroxy-4-(5-phosphoribosylamino)-pyrimidine + Formate + 2 H+ + Diphosphate  (cytosol)
   Genes: g.32230.CDS.2969

9. diaminohydroxyphosphoribosylaminopyrimidine deaminase
   2,5-Diamino-6-hydroxy-4-(5-phosphoribosylamino)-pyrimidine + H2O + H+ → 5-Amino-6-(5-phosphoribosylamino)uracil + Ammonium  (cytosol)
   Genes: g.32230.CDS.678 and g.32230.CDS.678

10. 5-amino-6-(5-phosphoribosylamino)uracil reductase, EC 1.1.1.193
   5-Amino-6-(5-phosphoribosylamino)uracil + H+ + NADPH → 5-Amino-6-(5-phosphoribitylamino)uracil + NADP+  (cytosol)
   Genes: 566551.4.peg.761

11. pyrimidine phosphatase, EC 3.1.3.-, 3.1.3.104
   5-Amino-6-(5-phosphoribitylamino)uracil + H2O → 4-(1-D-Ribitylamino)-5-aminouracil + phosphate  (cytosol)
   Genes: unknown gene

12. GTP cyclohydrolase II (25drapp), EC 3.5.4.25
   GTP + 3 H2O → 2,5-Diamino-6-(ribosylamino)-4-(3H)-pyrimidinone 5-phosphate + Formate + 2 H+ + Diphosphate  (cytosol)
   Genes: 566551.4.peg.2191

13. diaminohydroxyphosphoribosylaminopryrimidine deaminase (25drapp), EC 3.5.4.26
   2,5-Diamino-6-(ribosylamino)-4-(3H)-pyrimidinone 5-phosphate + H2O + H+ → 5-Amino-6-(5-phosphoribosylamino)uracil + Ammonium  (cytosol)
   Genes: 566551.4.peg.761

14. GTP diphosphokinase, EC 2.7.6.5
   ATP + GTP → AMP + Guanosine 3-diphosphate 5-triphosphate + H+  (cytosol)
   Genes: g.32230.CDS.3992 or g.32230.CDS.4362

15. 5-Nucleotidase (dTMP), EC 3.1.3.35, 3.1.3.5, 3.1.3.89
   H2O + NMN → phosphate + N-Ribosylnicotinamide  (cytosol)
   Genes: g.32230.CDS.3098 or g.32230.CDS.632

Subsystem: Vitamin B2 metabolism